# Cardiolipin Biosynthesis CL(20:3(11Z,14Z,17Z)/20:3(11Z,14Z,17Z)/18:2(9Z,12Z)/16:1(9Z)) (SMP0248655)

Organism: Homo sapiens
Category: Metabolite Pathway / Metabolic

## Description
Cardiolipin (CL) is an important component of the inner mitochondrial membrane where it constitutes about 20% of the total lipid composition. It is essential for the optimal function of numerous enzymes that are involved in mitochondrial energy metabolism (Wikipedia). Cardiolipin biosynthesis occurs mainly in the mitochondria, but there also exists an alternative synthesis route for CDP-diacylglycerol that takes place in the endoplasmic reticulum. This second route may supplement this pathway. All membrane-localized enzymes are coloured dark green in the image. First, dihydroxyacetone phosphate (or glycerone phosphate) from glycolysis is used by the cytosolic enzyme glycerol-3-phosphate dehydrogenase [NAD(+)] to synthesize sn-glycerol 3-phosphate. Second, the mitochondrial outer membrane enzyme glycerol-3-phosphate acyltransferase esterifies an acyl-group to the sn-1 position of sn-glycerol 3-phosphate to form 1-acyl-sn-glycerol 3-phosphate (lysophosphatidic acid or LPA). Third, the enzyme 1-acyl-sn-glycerol-3-phosphate acyltransferase converts LPA into phosphatidic acid (PA or 1,2-diacyl-sn-glycerol 3-phosphate) by esterifying an acyl-group to the sn-2 position of the glycerol backbone. PA is then transferred to the inner mitochondrial membrane to continue cardiolipin synthesis. Fourth, magnesium-dependent phosphatidate cytidylyltransferase catalyzes the conversion of PA into CDP-diacylglycerol. Fifth, CDP-diacylglycerol--glycerol-3-phosphate 3-phosphatidyltransferase synthesizes phosphatidylglycerophosphate (PGP). Sixth, phosphatidylglycerophosphatase and protein-tyrosine phosphatase dephosphorylates PGP to form phosphatidylglycerol (PG). Last, cardiolipin synthase catalyzes the synthesis of cardiolipin by transferring a phosphatidyl group from a second CDP-diacylglycerol to PG. It requires a divalent metal cation cofactor.

## Proteins
Glycerol-3-phosphate dehydrogenase [NAD(+)], cytoplasmic (GPD1, P21695); 1-Acyl-sn-glycerol-3-phosphate acyltransferase epsilon (AGPAT5, Q9NUQ2); Phosphatidate cytidylyltransferase 2 (CDS2, O95674); CDP-diacylglycerol--glycerol-3-phosphate 3-phosphatidyltransferase, mitochondrial (PGS1, Q32NB8); Phosphatidylglycerophosphatase and protein-tyrosine phosphatase 1 (PTPMT1, Q8WUK0); Cardiolipin synthase (CRLS1, Q9UJA2); Glycerol-3-phosphate acyltransferase

## Genes in the diagram
GPAM

## Metabolites
CDP-DG(18:2(9Z,12Z)/16:1(9Z)); Coenzyme A; Cytidine monophosphate; Cytidine triphosphate; Dihydroxyacetone phosphate; Eicosatrienoyl-CoA; Glycerol 3-phosphate; Hydrogen Ion; NAD; NADH; PG(16:0/16:0); Phosphate; Pyrophosphate; Water

## Reactions among these elements
1. Dihydroxyacetone phosphate + NADH => Glycerol 3-phosphate + NAD; catalyst: Glycerol-3-phosphate dehydrogenase [NAD(+)], cytoplasmic (GPD1)

## References
PMID 16678169, PMID 21173190, PMID 22409430, PMID 16460752, PMID 24549054, PMID 7772607, PMID 14702039, PMID 17974005